Pathway: Viral life cycle - HIV-1 - Gordonia sp. JH63
KEGG pathway goj03250
Organism: Gordonia sp. JH63 (Prokaryotes > Bacteria > Actinomycetota > Gordonia)
Genes are placed on KEGG's reference pathway by orthology. The organism may not use every step.
Class: Genetic Information Processing > Information processing in viruses

Genes
- GR168_00135: peptidylprolyl isomerase [K03767; EC 5.2.1.8]
